A KEGG organism pathway
Organism: Synechocystis sp. LKSZ1 (Prokaryotes > Bacteria > Cyanobacteriota > Synechocystis)
Derived from the reference map by orthology, which does not show that the pathway is active here.
Only part of this genome's gene assignments is listed here.

Genes:
* lig (OLK001_27320): DNA ligase (NAD+) [K01972; EC 6.5.1.2]
* polA (OLK001_15330): DNA polymerase I [K02335; EC 2.7.7.7]
* uvrA (OLK001_16700): excinuclease ABC subunit A [K03701]
* uvrB (OLK001_19110): excinuclease ABC subunit B [K03702]
* uvrC (OLK001_15540): excinuclease ABC subunit C [K03703]
* OLK001_28220: transcription-repair coupling factor [K03723; EC 5.6.2.4]

The pathway described above: Nucleotide excision repair - Synechocystis sp. LKSZ1
KEGG pathway syns03420
Class: Genetic Information Processing > Replication and repair

Nucleotide excision repair (NER) is a mechanism to recognize and repair bulky DNA damage caused by compounds, environmental carcinogens, and exposure to UV-light. In humans hereditary defects in the NER pathway are linked to at least three diseases: xeroderma pigmentosum (XP), Cockayne syndrome (CS), and trichothiodystrophy (TTD). The repair of damaged DNA involves at least 30 polypeptides within two different sub-pathways of NER known as transcription-coupled repair (TCR-NER) and global genome repair (GGR-NER). TCR refers to the expedited repair of lesions located in the actively transcribed strand of genes by RNA polymerase II (RNAP II). In GGR-NER the first step of damage recognition involves XPC-hHR23B complex together with XPE complex (in prokaryotes, uvrAB complex). The following steps of GGR-NER and TCR-NER are similar.
